Pathway: Selenocompound metabolism - Chlamydia trachomatis RC-J/943
KEGG pathway ctcj00450
Organism: Chlamydia trachomatis RC-J/943 (Prokaryotes > Bacteria > Chlamydiota > Chlamydia)
Projected from a reference pathway through KEGG orthologs, so not all of it need apply to this organism.
Class: Metabolism > Metabolism of other amino acids

Reactions
* L-Selenocysteine => L-Alanine + Hydrogen selenide. L-Selenocysteine + Reduced acceptor <=> Hydrogen selenide + L-Alanine + Acceptor (R03599, EC 4.4.1.16). Catalysed by cysteine desulfurase / selenocysteine lyase: CTRC943_03630.
* L-Selenomethionine => Selenomethionyl-tRNA(Met). ATP + L-Selenomethionine + tRNA(Met) <=> AMP + Diphosphate + Selenomethionyl-tRNA(Met) (R04773, EC 6.1.1.10). Catalysed by methionyl-tRNA synthetase: CTRC943_00165.
* Selenite => Hydrogen selenide. Hydrogen selenide + 3 NADP+ + 3 H2O <=> Selenite + 3 NADPH + 5 H+ (R03596, EC 1.8.1.9). Catalysed by thioredoxin reductase (NADPH): CTRC943_00510.
* Methylselenic acid => Methaneselenol. 2 NADPH + 2 H+ + Methylselenic acid <=> 2 NADP+ + 2 H2O + Methaneselenol (R09372, EC 1.8.1.9). Catalysed by thioredoxin reductase (NADPH): CTRC943_00510.

Compounds on the reference map, across all species
Protein; L-Alanine; Hydrogen selenide; Dimethyl selenide; Selenophosphoric acid; L-Selenomethionine; Selenomethionyl-tRNA(Met); Selenite; Adenylyl selenate; L-Selenocysteine; Se-Methyl-L-selenocysteine; Se-Methylselenomethionine; gamma-Glutamyl-Se-methylselenocysteine; Selenate; Selenohomocysteine; L-Selenocystathionine; Methaneselenol; L-Seryl-tRNA(Sec); L-Selenocysteinyl-tRNA(Sec); O-Phosphoseryl-tRNA(Sec); Selenodiglutathione; Glutathioselenol; Trimethylselenonium; 1-Methylseleno-N-acetyl-D-galactosamine; Methylselenic acid; Methylselenopyruvate; Methylselenocysteine Se-oxide
